One subsystem of AGORA2 Lactobacillus rhamnosus LRHMDP2, a genome-scale metabolic model of Lactobacillus rhamnosus LRHMDP2, version 2.01: 9 reactions and 28 genes.
Reactions are grouped by the subsystem they have in other AGORA2 strains.

- 3,4-Dihydroxymandelaldehyde + proton + Nicotinamide adenine dinucleotide - reduced ⇌ 3,4-Dihydroxyphenylethyleneglycol + Nicotinamide adenine dinucleotide in the cytoplasm. 3, 4-Dihydroxyphenylethyleneglycol:NAD+ Oxidoreductase (EC 1.1.1.1), encoded by WP_005714272.1 or LRHMDP2_RS11245 or WP_005715166.1 or LRHMDP2_RS00450 or WP_005715016.1 or WP_049168947.1 or WP_005715155.1 or LRHMDP2_RS07195.
- 2-Hydroxyhepta-2-4-dienedioate ⇌ 2-Oxohept-3-ene-1,7-dioate in the cytoplasm. 2-hydroxyhepta-2,4-diene-1,7-dioate isomerase (EC 4.1.1.68), encoded by LRHMDP2_RS02345.
- Nicotinamide adenine dinucleotide + Tyrosol ⇌ (4-hydroxyphenyl)acetaldehyde + proton + Nicotinamide adenine dinucleotide - reduced in the cytoplasm. 4-Hydroxyphenylethanol:NAD+ oxidoreductase, encoded by EL173_RS13780 [WP_005686583.1].
- Maleylpyruvate ⇌ 3-Fumarylpyruvate in the cytoplasm. 3-Maleylpyruvate cis-trans-isomerase, encoded by EL173_RS09075 [WP_005689802.1] or WP_005717266.1.
- Nicotinamide adenine dinucleotide phosphate + Prephenate → 3-(4-hydroxyphenyl)pyruvate + Carbon dioxide + Nicotinamide adenine dinucleotide phosphate - reduced in the cytoplasm. PrephenateNADP+ oxidoreductase(decarboxylating) (EC 1.3.1.13), encoded by LRHMDP2_RS06090.
- 2 3-(4-hydroxyphenyl)pyruvate + O2 → 2 4-hydroxyphenylacetate + 2 Carbon dioxide in the cytoplasm. 4-Hydroxyphenylpyruvate:oxygen oxidoreductase (decarboxylating), encoded by LRHMDP2_RS01530 or WP_005684726.1 or WP_005715001.1 or LRHMDP2_RS10395 or WP_005717088.1.
- 2-Oxoglutarate + L-tyrosine ⇌ 3-(4-hydroxyphenyl)pyruvate + L-glutamate in the cytoplasm. Tyrosine Transaminase (EC 2.6.1.1, 2.6.1.5, 2.6.1.57, 2.6.1.9), encoded by 1203258.5.2421_17_20.peg or 1203258.5.2421_17_20.peg or 1203258.5.2431_20_17.peg or 1203258.5.2431_20_17.peg or 1203258.5.2779_21.peg or 1203258.5.2818_18.peg or 1203258.5.2872_21.peg or 1203258.5.48_21.peg or 1203258.5.623_18.peg.
- ATP + proton + Protein tyrosine ⇌ Protein Tyrosine Phosphate + ADP in the cytoplasm. ATP:[protein]-L-tyrosine O-phosphotransferase (receptor-type), encoded by wzx [WP_005714649.1] or LRHMDP2_RS02375 or WP_005714566.1.
- proton + L-tyrosine → Carbon dioxide + Tyramine in the cytoplasm. L-Tyrosine Carboxy-Lyase (EC 4.1.1.25, 4.1.1.28), no gene assigned.

Genes: WP_005714272.1, LRHMDP2_RS11245, WP_005715166.1, LRHMDP2_RS00450, WP_005715016.1, WP_049168947.1, WP_005715155.1, LRHMDP2_RS07195, LRHMDP2_RS01530, WP_005684726.1, WP_005715001.1, LRHMDP2_RS10395, WP_005717088.1, LRHMDP2_RS02345, EL173_RS13780, EL173_RS09075, WP_005717266.1, LRHMDP2_RS06090, wzx, LRHMDP2_RS02375, WP_005714566.1, 1203258.5.2421_17_20.peg, 1203258.5.2431_20_17.peg, 1203258.5.2779_21.peg, 1203258.5.2818_18.peg, 1203258.5.2872_21.peg, 1203258.5.48_21.peg, 1203258.5.623_18.peg

Subsystem: Tyrosine metabolism